# Biosynthesis of nucleotide sugars - Sciurus vulgaris (Eurasian red squirrel)
KEGG pathway svul01250
Organism: Sciurus vulgaris (Eurasian red squirrel)
Derived from the reference map by orthology, which does not show that the pathway is active here.
Only part of this genome's gene assignments is listed here.
Class: Pathway map

UDP-Glc biosynthesis, Glc => UDP-Glc (module M00549, complete in this genome):
1) alpha-D-Glucose => alpha-D-Glucose 6-phosphate. ATP + alpha-D-Glucose <=> ADP + alpha-D-Glucose 6-phosphate (R01786, EC 2.7.1.1). Catalysed by hexokinase: HK2 (306643978), ACX6B4_017136 (306654704), HKDC1 (306658613), HK1 (306658616), HK3 (306663959).
2) alpha-D-Glucose 6-phosphate => D-Glucose 1-phosphate. D-Glucose 1-phosphate <=> alpha-D-Glucose 6-phosphate (R00959, EC 5.4.2.2). Catalysed by phosphoglucomutase: PGM1 (306658067).
3) D-Glucose 1-phosphate => UDP-glucose. Reaction R00289.

GDP-Man biosynthesis, Man => GDP-Man (module M01015, complete in this genome):
1) D-Mannose => D-Mannose 6-phosphate. ATP + D-Mannose <=> ADP + D-Mannose 6-phosphate (R01326, EC 2.7.1.1). Catalysed by hexokinase: HK2, ACX6B4_017136, HKDC1, HK1, HK3.
2) D-Mannose 6-phosphate <=> D-Mannose 1-phosphate (R01818, EC 5.4.2.8). Catalysed by phosphomannomutase: ACX6B4_004028 (306641596), PMM1 (306661897).
3) D-Mannose 1-phosphate => GDP-mannose. Reaction R00885.

CMP-Neu5Ac/Neu5Gc biosynthesis, animals, UDP-GlcNAc => CMP-Neu5Ac => CMP-Neu5Gc (module M00955, partly present):
1) UDP-N-acetyl-alpha-D-glucosamine => N-Acetyl-D-mannosamine. UDP-N-acetyl-alpha-D-glucosamine + H2O <=> N-Acetyl-D-mannosamine + UDP (R00414, EC 3.2.1.183). Catalysed by bifunctional UDP-N-acetylglucosamine 2-epimerase / N-acetylmannosamine kinase: GNE (306645609).
2) N-Acetyl-D-mannosamine => N-Acetyl-D-mannosamine 6-phosphate. ATP + N-Acetyl-D-mannosamine <=> ADP + N-Acetyl-D-mannosamine 6-phosphate (R02705, EC 2.7.1.60). Catalysed by bifunctional UDP-N-acetylglucosamine 2-epimerase / N-acetylmannosamine kinase: GNE.
3) N-Acetyl-D-mannosamine 6-phosphate => N-Acetylneuraminate 9-phosphate. Reaction R04435.
4) N-Acetylneuraminate 9-phosphate => N-Acetylneuraminate. Reaction R01805.
5) N-Acetylneuraminate <=> CMP-N-acetylneuraminate. CTP + N-Acetylneuraminate <=> Diphosphate + CMP-N-acetylneuraminate (R01117, EC 2.7.7.43). Catalysed by N-acylneuraminate/3-deoxy-D-glycero-D-galacto-nononate cytidylyltransferase: CMAS (306662014).
6) CMP-N-acetylneuraminate <=> CMP-N-glycoloylneuraminate. CMP-N-acetylneuraminate + 2 Ferrocytochrome b5 + Oxygen + 2 H+ <=> CMP-N-glycoloylneuraminate + 2 Ferricytochrome b5 + H2O (R01115, EC 1.14.18.2). Catalysed by CMP-N-acetylneuraminate monooxygenase: ACX6B4_028327 (306665895).

Further reactions:
- N-Acetyl-alpha-D-glucosamine 1-phosphate => UDP-N-acetyl-alpha-D-glucosamine. UTP + N-Acetyl-alpha-D-glucosamine 1-phosphate <=> Diphosphate + UDP-N-acetyl-alpha-D-glucosamine (R00416, EC 2.7.7.23). Catalysed by UDP-N-acetylglucosamine/UDP-N-acetylgalactosamine diphosphorylase: UAP1L1 (306645254), UAP1 (306659519).
- GDP-mannose => GDP-4-dehydro-6-deoxy-D-mannose. GDP-mannose <=> GDP-4-dehydro-6-deoxy-D-mannose + H2O (R00888, EC 4.2.1.47). Catalysed by GDPmannose 4,6-dehydratase: GMDS (306666618).
- N-Acetyl-alpha-D-galactosamine 1-phosphate => UDP-N-acetyl-D-galactosamine. UTP + N-Acetyl-alpha-D-galactosamine 1-phosphate <=> Diphosphate + UDP-N-acetyl-D-galactosamine (R10183, EC 2.7.7.83). Catalysed by UDP-N-acetylglucosamine/UDP-N-acetylgalactosamine diphosphorylase: UAP1L1, UAP1.
- 3-Deoxy-D-glycero-D-galacto-non-2-ulopyranosonate => CMP-3-deoxy-D-glycero-D-galacto-non-2-ulopyranosonate. CTP + 3-Deoxy-D-glycero-D-galacto-non-2-ulopyranosonate <=> Diphosphate + CMP-3-deoxy-D-glycero-D-galacto-non-2-ulopyranosonate (R11441, EC 2.7.7.92). Catalysed by N-acylneuraminate/3-deoxy-D-glycero-D-galacto-nononate cytidylyltransferase: CMAS.
- UDP-glucose => UDP-glucuronate. UDP-glucose + H2O + 2 NAD+ <=> UDP-glucuronate + 2 NADH + 2 H+ (R00286, EC 1.1.1.22). Catalysed by UDPglucose 6-dehydrogenase: UGDH (306669047).
- UDP-glucose <=> UDP-alpha-D-galactose (R00291, EC 5.1.3.2). Catalysed by UDP-glucose 4-epimerase: GALE (306641176).
- L-Fucose 1-phosphate => GDP-L-fucose. GTP + L-Fucose 1-phosphate <=> Diphosphate + GDP-L-fucose (R01951, EC 2.7.7.30). Catalysed by fucose-1-phosphate guanylyltransferase: FPGT (306655007).
- D-Fructose => D-Fructose 6-phosphate. ATP + D-Fructose <=> ADP + D-Fructose 6-phosphate (R00760, EC 2.7.1.1). Catalysed by hexokinase: HK2, ACX6B4_017136, HKDC1, HK1, HK3.
- D-Glucosamine => D-Glucosamine 6-phosphate. ATP + D-Glucosamine <=> ADP + D-Glucosamine 6-phosphate (R01961, EC 2.7.1.1). Catalysed by hexokinase: HK2, ACX6B4_017136, HKDC1, HK1, HK3.

Modules complete in this genome:
- UDP-Glc biosynthesis, Glc => UDP-Glc (M00549)
- UDP-GlcNAc biosynthesis, GlcNAc => UDP-GlcNAc (M01003)
- GDP-Man biosynthesis, Man => GDP-Man (M01015)
- GDP-Man biosynthesis, Fru-6P => GDP-Man (M01000)
